# Cationic antimicrobial peptide (CAMP) resistance - Enterobacter cloacae ECNIH4
KEGG pathway ecln01503
Organism: Enterobacter cloacae ECNIH4 (Prokaryotes > Bacteria > Enterobacteria > Enterobacter)
Derived from the reference map by orthology, which does not show that the pathway is active here.
Class: Human Diseases > Drug resistance: antimicrobial

## Interactions and regulation (reference wiring, genes placed by orthology)
- Key: -> activation, -| inhibition, => induced expression, =| repressed expression, --- binding, -+- dissociation, ..> indirect effect, -/- lost interaction, ... state change.
- C18G peptide -> ECNIH4_13885 [phoQ]
- ECNIH4_13885 [phoQ] -> ECNIH4_13880 [phoP]
- ECNIH4_13880 [phoP] => pagP; ECNIH4_01680 [arnB]; ECNIH4_01685 [arnC]; ECNIH4_01690 [arnA]; ECNIH4_01695 [arnD]; arnT; ECNIH4_01705 [arnE]; ECNIH4_01710 [arnF]
- ECNIH4_03000 [basS] -> ECNIH4_03005 [basR]
- ECNIH4_03005 [basR] => ECNIH4_01680 [arnB]; ECNIH4_01685 [arnC]; ECNIH4_01690 [arnA]; ECNIH4_01695 [arnD]; arnT; ECNIH4_01705 [arnE]; ECNIH4_01710 [arnF]; ECNIH4_13085 [eptA]
- ECNIH4_10720 [sapA] --- ECNIH4_10715 [sapB]
- ECNIH4_10705 [sapD] --- ECNIH4_10715 [sapB]
- ECNIH4_10700 [sapF] --- ECNIH4_10710 [sapC]
- ECNIH4_18575 [cutF] -> cpxA
- cpxA -> ECNIH4_22320 [cpxR]
- ECNIH4_22320 [cpxR] => amiC/ECNIH4_06620 [amiABC]/ECNIH4_20785 [amiABC]; ECNIH4_13975 [ldtA_B_C_E]; ECNIH4_18730 [degP]; ECNIH4_22595 [dsbA]; ECNIH4_02015 [PPIA]; ECNIH4_11775 [marA]
- ECNIH4_11775 [marA] => ECNIH4_17390 [acrA]; ECNIH4_17395 [acrB]/ECNIH4_16970 [acrB]; ECNIH4_03695 [tolC]
- ECNIH4_17390 [acrA] --- ECNIH4_17395 [acrB]/ECNIH4_16970 [acrB]
- the complex of ECNIH4_17390 [acrA] + ECNIH4_17395 [acrB]/ECNIH4_16970 [acrB] --- ECNIH4_03695 [tolC]
- ECNIH4_18635 [lpxA] -> KDO2-lipid A
- ECNIH4_14690 [dltD] --- ECNIH4_14695 [dltB]
- ECNIH4_14705 [dltC] --- D-Alanine

## Genes
- ECNIH4_13885: sensor protein PhoQ [K07637; EC 2.7.13.3]
- ECNIH4_13880: transcriptional regulator [K07660]
- ECNIH4_01100: phosphoethanolamine transferase [K12975; EC 2.7.8.42]
- pagP (ECNIH4_16430): phospholipid:lipid A palmitoyltransferase [K12973; EC 2.3.1.251]
- ECNIH4_01680: UDP-4-amino-4-deoxy-L-arabinose-oxoglutarate aminotransferase [K07806; EC 2.6.1.87]
- ECNIH4_01685: UDP phosphate 4-deoxy-4-formamido-L-arabinose transferase [K10012; EC 2.4.2.53]
- ECNIH4_01690: UDP-4-amino-4-deoxy-L-arabinose formyltransferase [K10011; EC 2.1.2.13, 1.1.1.305]
- ECNIH4_01695: 4-deoxy-4-formamido-L-arabinose-phospho-UDP deformylase [K13014; EC 3.5.1.-]
- arnT (ECNIH4_01700): 4-amino-4-deoxy-L-arabinose transferase [K07264; EC 2.4.2.43]
- ECNIH4_01705: 4-amino-4-deoxy-L-arabinose-phospho-UDP flippase [K12962]
- ECNIH4_01710: 4-amino-4-deoxy-L-arabinose-phospho-UDP flippase [K12963]
- ECNIH4_03000: sensor protein BasS/PmrB [K07643; EC 2.7.13.3]
- ECNIH4_03005: XRE family transcriptional regulator [K07771]
- ECNIH4_13085: hydrolase [K03760; EC 2.7.8.43]
- ECNIH4_10720: peptide ABC transporter substrate-binding protein [K19226]
- ECNIH4_10715: peptide ABC transporter permease [K19227]
- ECNIH4_10710: peptide ABC transporter permease [K19228]
- ECNIH4_10705: peptide ABC transporter ATP-binding protein [K19229]
- ECNIH4_10700: peptide ABC transporter ATP-binding protein [K19230]
- ECNIH4_18575: copper homeostasis protein [K06079]
- cpxA (ECNIH4_22325): two-component sensor protein [K07640; EC 2.7.13.3]
- ECNIH4_22320: transcriptional regulator [K07662]
- ECNIH4_06620: N-acetylmuramoyl-l-alanine amidase I [K01448; EC 3.5.1.28]
- ECNIH4_20785: N-acetylmuramoyl-l-alanine amidase II [K01448; EC 3.5.1.28]
- amiC (ECNIH4_04730): N-acetylmuramoyl-L-alanine amidase [K01448; EC 3.5.1.28]
- ECNIH4_13975: peptigoglycan-binding protein LysM [K19236]
- ECNIH4_18730: serine endoprotease [K04771; EC 3.4.21.107]
- ECNIH4_22595: protein disulfide isomerase [K03673; EC 1.8.4.15]
- ECNIH4_02015: peptidylprolyl isomerase [K03767; EC 5.2.1.8]
- ECNIH4_11775: transcriptional regulator [K13632]
- ECNIH4_17390: multidrug transporter [K03585]
- ECNIH4_17395: multidrug transporter [K18138]
- ECNIH4_16970: multidrug RND transporter [K18138]
- ECNIH4_03695: membrane protein [K12340]
- ECNIH4_18635: UDP-N-acetylglucosamine acyltransferase [K00677; EC 2.3.1.129]
- ECNIH4_14700: AMP-dependent synthetase [K03367; EC 6.1.1.13]
- ECNIH4_14695: cytochrome C552 [K03739]
- ECNIH4_14705: cytochrome C550 [K14188; EC 6.1.1.13]
- ECNIH4_14690: DltD [K03740]
